SciMM904wyr1 (JBEI/jqmm): NAD Biosynthesis
Organism: Saccharomyces cerevisiae S288C
24 reactions and 13 genes.

reaction | equation | compartment | EC | gene rule | PMID
NAD diphosphatase  peroxisomal | H2O + NAD+ → AMP + 2 H+ + NMN | peroxisome | 3.6.1.22, 3.6.1.9 | NPY1 | -
NAD kinase | ATP + NAD+ → ADP + H+ + NADP+ | cytosol | 2.7.1.23 | UTR1 or YEF1 or POS5 | -
NAD kinase  mitochondrial | ATP + NAD+ → ADP + H+ + NADP+ | mitochondrion | 2.7.1.23 | YEF1 or UTR1 or POS5 | -
NAD nucleosidase | H2O + NAD+ → ADPribose + H+ + Nicotinamide | cytosol | 3.2.2.5, 3.2.2.6, 3.5.1.- | - | -
NNAMr | H2O + Nicotinamide ⇌ Nicotinate + Ammonium | cytosol | - | PNC1 | -
NAPRTase (rev) | H+ + Nicotinate + 5-Phospho-alpha-D-ribose 1-diphosphate → Nicotinate D-ribonucleotide + Diphosphate | cytosol | 2.4.2.11 | NPT1 | -
NNAT | ATP + H+ + Nicotinate D-ribonucleotide → Deamino-NAD+ + Diphosphate | cytosol | - | NMA1 | -
NAD synthase (nh3) | ATP + Deamino-NAD+ + Ammonium → AMP + H+ + NAD+ + Diphosphate | cytosol | 6.3.1.5, 6.3.5.1 | QNS1 | -
Nicotinamide N methyltransferase | S-Adenosyl-L-methionine + Nicotinamide → 1-Methylnicotinamide + S-Adenosyl-L-homocysteine | cytosol | 2.1.1.1 | NNT1 | -
Purine nucleoside phosphorylase | Phosphate + N-Ribosylnicotinamide ⇌ H+ + Nicotinamide + alpha-D-Ribose 1-phosphate | cytosol | 2.4.2, 2.4.2.1 | - | -
NAD nucleosidase  mitochondrial | H2O + NAD+ → ADPribose + H+ + Nicotinamide | mitochondrion | 3.2.2.5, 3.2.2.6, 3.5.1.- | - | -
Nicotinamidase  reversible  mitochondrial | H2O + Nicotinamide ⇌ Nicotinate + Ammonium | mitochondrion | 3.5.1.19 | PNC1 | -
NAPRTase  mitochondrial | H+ + Nicotinate + 5-Phospho-alpha-D-ribose 1-diphosphate → Nicotinate D-ribonucleotide + Diphosphate | mitochondrion | 2.4.2.11 | NPT1 | -
Nicotinate nucleotide adenylyltransferase  mitochondrial | ATP + H+ + Nicotinate D-ribonucleotide → Deamino-NAD+ + Diphosphate | mitochondrion | 2.7.7.1, 2.7.7.18 | NMA1 | -
NADP phosphatase | H2O + NADP+ → NAD+ + Phosphate | cytosol | 3.1.3.-, 3.1.3.1, 3.1.3.2 | - | -
NADP phosphatase | H2O + NADP+ → NAD+ + Phosphate | mitochondrion | 3.1.3.-, 3.1.3.1, 3.1.3.2 | - | -
NAD synthase  nh3   nuclear | ATP + Deamino-NAD+ + Ammonium → AMP + H+ + NAD+ + Diphosphate | nucleus | 6.3.1.5, 6.3.5.1 | QNS1 | -
Nicotinamide nucleotide adenylyltransferase  mitochondrial | ATP + H+ + NMN → NAD+ + Diphosphate | mitochondrion | 2.7.7.1, 2.7.7.18 | NMA1 | -
Nicotinate-nucleotide diphosphorylase (carboxylating) | 2 H+ + 5-Phospho-alpha-D-ribose 1-diphosphate + Quinolinate → CO2 + Nicotinate D-ribonucleotide + Diphosphate | cytosol | 2.4.2.19 | BNA6 | -
Nicotinate nucleotide diphosphorylase  carboxylating   mitochondrial | 2 H+ + 5-Phospho-alpha-D-ribose 1-diphosphate + Quinolinate → CO2 + Nicotinate D-ribonucleotide + Diphosphate | mitochondrion | 2.4.2.19 | BNA6 | -
Purine nucleoside phosphorylase  Adenosine   mitochondrial | Adenosine + Phosphate ⇌ Adenine + alpha-D-Ribose 1-phosphate | mitochondrion | 2.4.2.1 | PNP1 | -
Purine nucleoside phosphorylase  Guanosine   mitochondrial | Guanosine + Phosphate ⇌ Guanine + alpha-D-Ribose 1-phosphate | mitochondrion | 2.4.2.1, 2.4.2.15 | PNP1 | -
Ribosylnicotinamide kinase | ATP + N-Ribosylnicotinamide → ADP + H+ + NMN | cytosol | 2.7.1.22 | NRK1 | -
Nicotinamide-nucleotide adenylyltransferase | ATP + H+ + NMN → NAD+ + Diphosphate | cytosol | 2.7.7.1, 2.7.7.18 | NMA2 | -